Pathway: Butanoate metabolism - Klebsiella pneumoniae subsp. pneumoniae 1084 (serotype K1)
KEGG pathway kpp00650
Organism: Klebsiella pneumoniae subsp. pneumoniae 1084 (serotype K1) (Prokaryotes > Bacteria > Enterobacteria > Klebsiella)
Derived from the reference map by orthology, which does not show that the pathway is active here.
Class: Metabolism > Carbohydrate metabolism

[Reactions]
* Acetyl-CoA <=> Acetoacetyl-CoA. 2 Acetyl-CoA <=> CoA + Acetoacetyl-CoA (R00238, EC 2.3.1.9). Catalysed by acetyl-CoA C-acetyltransferase: A79E_0838, A79E_2197, A79E_2528.
* Succinate <=> Fumarate. Quinone + Succinate <=> Hydroquinone + Fumarate (R02164, EC 1.3.5.1). Catalysed by succinate dehydrogenase flavoprotein subunit: A79E_3505; succinate dehydrogenase iron-sulfur subunit: A79E_3504; succinate dehydrogenase cytochrome b subunit: A79E_3508; succinate dehydrogenase membrane anchor subunit: A79E_3507; succinate dehydrogenase flavoprotein subunit: A79E_4639; succinate dehydrogenase iron-sulfur subunit: A79E_4640; succinate dehydrogenase subunit C: A79E_4641.
* (R)-Malate <=> Pyruvate. (R)-Malate + NAD+ <=> Pyruvate + CO2 + NADH + H+ (R00215, EC 1.1.1.83). Catalysed by tartrate dehydrogenase/decarboxylase / D-malate dehydrogenase: A79E_3218, A79E_2929.
* Butanal => Butanoyl-CoA. Butanal + CoA + NAD+ <=> Butanoyl-CoA + NADH + H+ (R01172, EC 1.2.1.10). Catalysed by acetaldehyde dehydrogenase / alcohol dehydrogenase: A79E_2038; acetaldehyde dehydrogenase: A79E_2126.
* Crotonoyl-CoA <=> (S)-3-Hydroxybutanoyl-CoA. (S)-3-Hydroxybutanoyl-CoA <=> Crotonoyl-CoA + H2O (R03026, EC 4.2.1.17). Catalysed by enoyl-CoA hydratase: A79E_2765; 3-hydroxyacyl-CoA dehydrogenase / enoyl-CoA hydratase / 3-hydroxybutyryl-CoA epimerase: A79E_1378; 3-hydroxyacyl-CoA dehydrogenase / enoyl-CoA hydratase / 3-hydroxybutyryl-CoA epimerase / enoyl-CoA isomerase: A79E_4847.
* (S)-3-Hydroxybutanoyl-CoA <=> Acetoacetyl-CoA. (S)-3-Hydroxybutanoyl-CoA + NAD+ <=> Acetoacetyl-CoA + NADH + H+ (R01975, EC 1.1.1.35). Catalysed by 3-hydroxyacyl-CoA dehydrogenase / enoyl-CoA hydratase / 3-hydroxybutyryl-CoA epimerase: A79E_1378; 3-hydroxyacyl-CoA dehydrogenase / enoyl-CoA hydratase / 3-hydroxybutyryl-CoA epimerase / enoyl-CoA isomerase: A79E_4847.
* (S)-3-Hydroxybutanoyl-CoA <=> Acetoacetyl-CoA. (S)-3-Hydroxybutanoyl-CoA + NADP+ <=> Acetoacetyl-CoA + NADPH + H+ (R01976, EC 1.1.1.157). Catalysed by 3-hydroxybutyryl-CoA dehydrogenase: A79E_2196, A79E_2763.
* (S)-3-Hydroxybutanoyl-CoA <=> (R)-3-Hydroxybutanoyl-CoA (R03276, EC 5.1.2.3). Catalysed by 3-hydroxyacyl-CoA dehydrogenase / enoyl-CoA hydratase / 3-hydroxybutyryl-CoA epimerase: A79E_1378; 3-hydroxyacyl-CoA dehydrogenase / enoyl-CoA hydratase / 3-hydroxybutyryl-CoA epimerase / enoyl-CoA isomerase: A79E_4847.
* Glutaconyl-1-CoA => Crotonoyl-CoA. Glutaconyl-1-CoA <=> Crotonoyl-CoA + CO2 (R03028, EC 1.3.8.6, 7.2.4.5). Catalysed by carboxybiotin decarboxylase: A79E_0477.
